One subsystem of Path2Models BMID000000142364, a genome-scale metabolic model of Helicobacter pylori SNT49: 17 reactions and 21 genes.
The model assigns no subsystems; reactions are grouped by the KEGG pathway of their KEGG reaction, so a group may be only a fragment of its pathway. Arrows are two-way because the pipeline did not curate directions.

- CoA + acetoacetyl-CoA(4-) ⇌ 2 acetyl-CoA(4-) in the intracellular. Acetyl-CoA:acetyl-CoA C-acetyltransferase (EC 2.3.1.16, 2.3.1.9), encoded by HPSNT_03555.
- H(+) + CO(2) + reduced ferredoxin + acetyl-CoA(4-) ⇌ CoA + oxidized ferredoxin + pyruvate in the intracellular. pyruvate:ferredoxin 2-oxidoreductase (CoA-acetylating) (EC 1.2.7.-, 1.2.7.1), encoded by HPSNT_05500 or HPSNT_05505 or HPSNT_05510 or HPSNT_05515.
- H2O + pyruvate + ATP ⇌ 2 H(+) + AMP + phosphoenolpyruvate + phosphate in the intracellular. ATP:pyruvate,water phosphotransferase (EC 2.7.9.2), encoded by HPSNT_00770.
- pyruvate + ATP ⇌ H(+) + ADP + phosphoenolpyruvate in the intracellular. ATP:pyruvate 2-O-phosphotransferase (EC 2.7.1.40), encoded by HPSNT_01170 or HPSNT_00770.
- pyruvate + ribonucleoside triphosphate ⇌ ribonucleoside diphosphate + phosphoenolpyruvate in the intracellular. NTP:pyruvate O2-phosphotransferase (EC 2.7.1.40), encoded by HPSNT_00770.
- CoA + pyruvate ⇌ acetyl-CoA(4-) + formate in the intracellular. Acetyl-CoA:formate C-acetyltransferase (EC 1.97.1.4, 2.3.1.54), encoded by HPSNT_05500 or HPSNT_05505 or HPSNT_05510 or HPSNT_05515.
- H(+) + AMP + acetyl-CoA(4-) ⇌ CoA + acetyl AMP in the intracellular. acetyl adenylate:CoA acetyltransferase (EC 6.2.1.1), encoded by HPSNT_02160.
- H(+) + acetate + ATP ⇌ diphosphate(3-) + acetyl AMP in the intracellular. ATP:acetate adenylyltransferase (EC 6.2.1.1), encoded by HPSNT_02160.
- H(+) + malonyl-CoA(5-) + ADP + phosphate ⇌ acetyl-CoA(4-) + ATP + bicarbonate in the intracellular. Acetyl-CoA:carbon-dioxide ligase (ADP-forming) (EC 6.4.1.2), encoded by HPSNT_02870 or HPSNT_04915 or HPSNT_05365 or HPSNT_05370.
- CoA + acetate + ATP ⇌ acetyl-CoA(4-) + ADP + phosphate in the intracellular. Acetate:CoA ligase (ADP-forming) (EC 6.2.1.13), encoded by HPSNT_02160.
- dihydrolipoylprotein + acetyl-CoA(4-) ⇌ CoA + [Dihydrolipoyllysine-residue acetyltransferase] S-acetyldihydrolipoyllysine in the intracellular. acetyl-CoA:enzyme N6-(dihydrolipoyl)lysine S-acetyltransferase (EC 2.3.1.12), encoded by HPSNT_05500 or HPSNT_05505 or HPSNT_05510 or HPSNT_05515.
- H(+) + [Dihydrolipoyllysine-residue acetyltransferase] S-acetyldihydrolipoyllysine + Thiamine diphosphate ⇌ 2-Hydroxyethyl-ThPP + Enzyme N6-(lipoyl)lysine in the intracellular. R03270 (EC 1.2.4.1), encoded by HPSNT_05500 or HPSNT_05505 or HPSNT_05510 or HPSNT_05515.
- H(+) + H(+) + pyruvate + Thiamine diphosphate ⇌ CO(2) + 2-Hydroxyethyl-ThPP in the intracellular. pyruvate:thiamin diphosphate acetaldehydetransferase (decarboxylating) (EC 1.2.4.1, 2.2.1.6, 4.1.1.1), encoded by HPSNT_05500 or HPSNT_05505 or HPSNT_05510 or HPSNT_05515.
- H(+) + NADH(2-) + Enzyme N6-(lipoyl)lysine ⇌ dihydrolipoylprotein + NAD(+) in the intracellular. enzyme N6-(dihydrolipoyl)lysine:NAD+ oxidoreductase (EC 1.8.1.4), encoded by HPSNT_03025 or HPSNT_03030 or HPSNT_03035 or HPSNT_03040 or HPSNT_05500 or HPSNT_05505 or HPSNT_05510 or HPSNT_05515.
- succinate(2-) + Ubiquinone ⇌ Ubiquinol + fumarate(2-) in the intracellular. Succinate:ubiquinone oxidoreductase (EC 1.3.5.1), encoded by HPSNT_01135 or HPSNT_01140 or HPSNT_01145.
- H2O + fumarate(2-) ⇌ (S)-malate in the intracellular. (S)-malate hydro-lyase (fumarate-forming) (EC 4.2.1.2), encoded by HPSNT_06650.
- H(+) + FAD + (S)-malate ⇌ H(+) + FADH2 + oxaloacetate in the intracellular. (S)-Malate:(acceptor) oxidoreductase (EC 1.1.5.4, 1.1.99.16), encoded by HPSNT_00600.

Subsystem: Pyruvate metabolism